Geobacter sulfurreducens KN400 (jmcamza/biotech-strains-gems): Reactions with no subsystem
Organism: Geobacter sulfurreducens KN400
7 reactions and 5 genes.

1. Arsenate reductase (thioredoxin), EC 1.20.4.4
   Arsenate + Reduced thioredoxin -> Arsenite + H2O + Oxidized thioredoxin  (cytosol)
   Genes: WP_010943584.1

2. SCYSSL
   2 Reduced glutathione + S-Sulfo-L-cysteine <-> L-Cysteine + Oxidized glutathione + H+ + Sulfite  (cytosol)

3. Cysteine lyase (nadph)
   L-Cysteine + H+ + NADPH -> L-Alanine + Hydrogen sulfide + NADP+  (cytosol)
   Genes: WP_014551696.1

4. Biomass reaction
   0.000223 10-Formyltetrahydrofolate [cytosol] + 0.513689 L-Alanine [cytosol] + 0.000223 S-Adenosyl-L-methionine [cytosol] + 0.295792 L-Arginine [cytosol] + 0.241055 L-Asparagine [cytosol] + 0.241055 L-Aspartate [cytosol] + 54.1248 ATP [cytosol] + 0.005205 Calcium [cytosol] + 0.005205 Chloride [cytosol] + 0.000576 CoA [cytosol] + 0.0001 Co2+ [cytosol] + 0.133508 CTP [cytosol] + 0.000709 Cu2+ [cytosol] + 0.09158 L-Cysteine [cytosol] + 0.026166 DATP [cytosol] + 0.027017 DCTP [cytosol] + 0.027017 DGTP [cytosol] + 0.026166 DTTP [cytosol] + 0.000223 FAD [cytosol] + 0.006715 Fe2+ [cytosol] + 0.007808 Fe3+ [cytosol] + 0.26316 L-Glutamine [cytosol] + 0.26316 L-Glutamate [cytosol] + 0.612638 Glycine [cytosol] + 0.215096 GTP [cytosol] + 48.6015 H2O [cytosol] + 0.094738 L-Histidine [cytosol] + 0.290529 L-Isoleucine [cytosol] + 0.195193 Potassium [cytosol] + 0.019456 KDO(2)-lipid IV(A) [periplasm] + 0.450531 L-Leucine [cytosol] + 0.343161 L-Lysine [cytosol] + 0.153686 L-Methionine [cytosol] + 0.008675 Magnesium [cytosol] + 0.000223 5,10-Methylenetetrahydrofolate [cytosol] + 0.000691 Mn2+ [cytosol] + 0.0001 Menaquinol 8 [cytosol] + 0.013894 Two disacharide linked murein units, pentapeptide crosslinked tetrapeptide (A2pm->D-ala) (middle of chain) [periplasm] + 0.001831 NAD+ [cytosol] + 0.000447 NADP+ [cytosol] + 0.017868 Phosphatidylethanolamine (dihexadecanoyl, n-C16:0) [cytosol] + 0.045946 Phosphatidylethanolamine (dihexadecanoyl, n-C16:0) [periplasm] + 0.054154 Phosphatidylethanolamine (dihexadec-9enoyl, n-C16:1) [cytosol] + 0.02106 Phosphatidylethanolamine (dihexadec-9enoyl, n-C16:1) [periplasm] + 0.185265 L-Phenylalanine [cytosol] + 0.000223 Protoheme [cytosol] + 0.221055 L-Proline [cytosol] + 0.000223 Pyridoxal 5'-phosphate [cytosol] + 0.000223 Riboflavin [cytosol] + 0.215792 L-Serine [cytosol] + 0.000223 Siroheme [cytosol] + 0.004338 Sulfate [cytosol] + 0.000223 5,6,7,8-Tetrahydrofolate [cytosol] + 0.000223 Thiamine diphosphate [cytosol] + 0.253687 L-Threonine [cytosol] + 0.056843 L-Tryptophan [cytosol] + 0.137896 L-Tyrosine [cytosol] + 0.144104 UTP [cytosol] + 0.423162 L-Valine [cytosol] + 0.000341 Zinc [cytosol] -> 53.95 ADP [cytosol] + 53.95 H+ [cytosol] + 53.9457 Phosphate [cytosol] + 0.773903 Diphosphate [cytosol]

5. Acetaldehyde:ferredoxin oxidoreductase
   Acetaldehyde + H2O + Ferredoxin (oxidized form 4:2) -> Acetate + 3 H+ + Ferredoxin (reduced form 4:2)  (cytosol)
   Genes: WP_014551467.1

6. Ferredoxin : nadp reductase
   H+ + NADH + 2 NADP+ + Ferredoxin (reduced form 4:2) -> NAD+ + 2 NADPH + Ferredoxin (oxidized form 4:2)  (cytosol)
   Genes: WP_014552075.1

7. Oxygen Independent coproporphyrinogen-III oxidase
   2 S-Adenosyl-L-methionine + Coproporphyrinogen III + 2 NADPH + 2 Ferredoxin (oxidized form 4:2) -> 2 CO2 + 2 5'-Deoxyadenosine + 2 H+ + 2 L-Methionine + 2 NADP+ + Protoporphyrinogen IX + 2 Ferredoxin (reduced form 4:2)  (cytosol)
   Genes: WP_010941249.1

Genes: WP_014551467.1, WP_010943584.1, WP_010941249.1, WP_014551696.1, WP_014552075.1